# Cardiolipin Biosynthesis CL(8:0/13:0/i-17:0/18:2(9Z,11Z)) (SMP0227834)

Organism: Homo sapiens
Category: Metabolite Pathway / Metabolic

## Summary
Cardiolipin (CL) is an important component of the inner mitochondrial membrane where it constitutes about 20% of the total lipid composition. It is essential for the optimal function of numerous enzymes that are involved in mitochondrial energy metabolism (Wikipedia). Cardiolipin biosynthesis occurs mainly in the mitochondria, but there also exists an alternative synthesis route for CDP-diacylglycerol that takes place in the endoplasmic reticulum. This second route may supplement this pathway. All membrane-localized enzymes are coloured dark green in the image. First, dihydroxyacetone phosphate (or glycerone phosphate) from glycolysis is used by the cytosolic enzyme glycerol-3-phosphate dehydrogenase [NAD(+)] to synthesize sn-glycerol 3-phosphate. Second, the mitochondrial outer membrane enzyme glycerol-3-phosphate acyltransferase esterifies an acyl-group to the sn-1 position of sn-glycerol 3-phosphate to form 1-acyl-sn-glycerol 3-phosphate (lysophosphatidic acid or LPA). Third, the enzyme 1-acyl-sn-glycerol-3-phosphate acyltransferase converts LPA into phosphatidic acid (PA or 1,2-diacyl-sn-glycerol 3-phosphate) by esterifying an acyl-group to the sn-2 position of the glycerol backbone. PA is then transferred to the inner mitochondrial membrane to continue cardiolipin synthesis. Fourth, magnesium-dependent phosphatidate cytidylyltransferase catalyzes the conversion of PA into CDP-diacylglycerol. Fifth, CDP-diacylglycerol--glycerol-3-phosphate 3-phosphatidyltransferase synthesizes phosphatidylglycerophosphate (PGP). Sixth, phosphatidylglycerophosphatase and protein-tyrosine phosphatase dephosphorylates PGP to form phosphatidylglycerol (PG). Last, cardiolipin synthase catalyzes the synthesis of cardiolipin by transferring a phosphatidyl group from a second CDP-diacylglycerol to PG. It requires a divalent metal cation cofactor.

## Proteins
Glycerol-3-phosphate dehydrogenase [NAD(+)], cytoplasmic (GPD1, P21695); 1-Acyl-sn-glycerol-3-phosphate acyltransferase epsilon (AGPAT5, Q9NUQ2); Phosphatidate cytidylyltransferase 2 (CDS2, O95674); CDP-diacylglycerol--glycerol-3-phosphate 3-phosphatidyltransferase, mitochondrial (PGS1, Q32NB8); Phosphatidylglycerophosphatase and protein-tyrosine phosphatase 1 (PTPMT1, Q8WUK0); Cardiolipin synthase (CRLS1, Q9UJA2); Glycerol-3-phosphate acyltransferase

## Genes in the diagram
GPAM

## Metabolites
CDP-DG(i-17:0/18:2(9Z,11Z)); Coenzyme A; Cytidine monophosphate; Cytidine triphosphate; Dihydroxyacetone phosphate; Glycerol 3-phosphate; Hydrogen Ion; LysoPA(8:0/0:0); NAD; NADH; Octanoyl-CoA; PA(8:0/13:0); PG(16:0/16:0); Phosphate; Pyrophosphate; Tridecanoyl-CoA; Water

## Reactions among these elements
1. Dihydroxyacetone phosphate + NADH => Glycerol 3-phosphate + NAD; catalysed by Glycerol-3-phosphate dehydrogenase [NAD(+)], cytoplasmic (GPD1)
2. Octanoyl-CoA + Glycerol 3-phosphate => Coenzyme A + LysoPA(8:0/0:0); catalysed by Glycerol-3-phosphate acyltransferase (GPAM)
3. LysoPA(8:0/0:0) + Tridecanoyl-CoA => Coenzyme A + PA(8:0/13:0); catalysed by 1-Acyl-sn-glycerol-3-phosphate acyltransferase epsilon

## References
PMID 16678169, PMID 21173190, PMID 22409430, PMID 16460752, PMID 24549054, PMID 7772607, PMID 14702039, PMID 17974005